A KEGG organism pathway
Organism: Aeromonas hydrophila J-1 (Prokaryotes > Bacteria > other Gammaproteobacteria > Aeromonas) (part 4 of 9)
Projected from a reference pathway through KEGG orthologs, so not all of it need apply to this organism.

## Reaction sequence 39
2) New starting compound: Pimeloyl-CoA <=> 8-Amino-7-oxononanoate. Pimeloyl-CoA + L-Alanine <=> 8-Amino-7-oxononanoate + CoA + CO2 (R03210, EC 2.3.1.47). Catalysed by 8-amino-7-oxononanoate synthase: V469_14980.
3) 8-Amino-7-oxononanoate <=> 7,8-Diaminononanoate. S-Adenosyl-L-methionine + 8-Amino-7-oxononanoate <=> S-Adenosyl-4-methylthio-2-oxobutanoate + 7,8-Diaminononanoate (R03231, EC 2.6.1.62). Catalysed by adenosylmethionine---8-amino-7-oxononanoate aminotransferase: V469_14990.
4) 7,8-Diaminononanoate <=> Dethiobiotin. ATP + 7,8-Diaminononanoate + CO2 <=> ADP + Orthophosphate + Dethiobiotin (R03182, EC 6.3.3.3). Catalysed by dethiobiotin synthetase: bioD (V469_14970).
5) Dethiobiotin <=> Biotin. Dethiobiotin + Sulfur donor + 2 S-Adenosyl-L-methionine + 2 e- + 2 H+ <=> Biotin + 2 L-Methionine + 2 5'-Deoxyadenosine (R01078, EC 2.8.1.6). Catalysed by biotin synthase: V469_14985.

## Reaction sequence 40
1) GTP <=> (8S)-3',8-Cyclo-7,8-dihydroguanosine 5'-triphosphate. GTP + S-Adenosyl-L-methionine + Reduced acceptor <=> (8S)-3',8-Cyclo-7,8-dihydroguanosine 5'-triphosphate + 5'-Deoxyadenosine + L-Methionine + Acceptor (R09394, EC 4.1.99.22). Catalysed by GTP 3',8-cyclase: moaA (V469_14500).
2) (8S)-3',8-Cyclo-7,8-dihydroguanosine 5'-triphosphate <=> Precursor Z. (8S)-3',8-Cyclo-7,8-dihydroguanosine 5'-triphosphate + H2O <=> Precursor Z + Diphosphate (R11372, EC 4.6.1.17). Catalysed by cyclic pyranopterin monophosphate synthase: moaC (V469_14450).
3) Precursor Z <=> Molybdopterin. Precursor Z + 2 Thiocarboxy-[sulfur-carrier protein] <=> Molybdopterin + 2 Sulfur-carrier protein (R09395, EC 2.8.1.12). Catalysed by molybdopterin synthase catalytic subunit: V469_14440.
4) Molybdopterin <=> Adenylated molybdopterin. ATP + Molybdopterin <=> Diphosphate + Adenylated molybdopterin (R09726, EC 2.7.7.75). Catalysed by molybdopterin adenylyltransferase: V469_14455; molybdopterin adenylyltransferase: V469_04550.
5) Adenylated molybdopterin <=> Molybdoenzyme molybdenum cofactor. Adenylated molybdopterin + Molybdate <=> Molybdoenzyme molybdenum cofactor + AMP + H2O (R09735, EC 2.10.1.1). Catalysed by molybdopterin molybdotransferase: V469_06095, V469_14410.

## Reaction sequence 41
1) L-Glutamate <=> 4-Aminobutanoate. L-Glutamate <=> 4-Aminobutanoate + CO2 (R00261, EC 4.1.1.15). Catalysed by glutamate decarboxylase: V469_04020.
2) 4-Aminobutanoate <=> Succinate semialdehyde. 4-Aminobutanoate + 2-Oxoglutarate <=> Succinate semialdehyde + L-Glutamate (R01648, EC 2.6.1.19). Catalysed by 4-aminobutyrate aminotransferase / (S)-3-amino-2-methylpropionate transaminase / 5-aminovalerate transaminase: V469_06535.
3) Succinate semialdehyde <=> Succinate. Succinate semialdehyde + NAD+ + H2O <=> Succinate + NADH + H+ (R00713, EC 1.2.1.16). Catalysed by succinate-semialdehyde dehydrogenase / glutarate-semialdehyde dehydrogenase: gabD (V469_06540). Alternatively: Succinate semialdehyde + NADP+ + H2O <=> Succinate + NADPH + H+ (R00714, EC 1.2.1.16, 1.2.1.79). Catalysed by succinate-semialdehyde dehydrogenase / glutarate-semialdehyde dehydrogenase: gabD.

## Reaction sequence 42
1) IMP <=> N6-(1,2-Dicarboxyethyl)-AMP. GTP + IMP + L-Aspartate <=> GDP + Orthophosphate + N6-(1,2-Dicarboxyethyl)-AMP (R01135, EC 6.3.4.4). Catalysed by adenylosuccinate synthase: V469_05915.
2) N6-(1,2-Dicarboxyethyl)-AMP <=> AMP. N6-(1,2-Dicarboxyethyl)-AMP <=> Fumarate + AMP (R01083, EC 4.3.2.2). Catalysed by adenylosuccinate lyase: V469_15625.
3) AMP <=> ADP. ATP + AMP <=> 2 ADP (R00127, EC 2.7.4.3). Catalysed by adenylate kinase: V469_09435.
4) ADP <=> ATP. ATP + NDP <=> ADP + Nucleoside triphosphate (R00331, EC 2.7.4.6). Catalysed by nucleoside-diphosphate kinase: V469_13550.

## Reaction sequence 43
1) D-Ribulose 5-phosphate <=> D-Arabinose 5-phosphate. D-Arabinose 5-phosphate <=> D-Ribulose 5-phosphate (R01530, EC 5.3.1.13). Catalysed by arabinose-5-phosphate isomerase: V469_01815.
2) D-Arabinose 5-phosphate <=> 3-Deoxy-D-manno-octulosonate 8-phosphate. 3-Deoxy-D-manno-octulosonate 8-phosphate + Orthophosphate <=> Phosphoenolpyruvate + D-Arabinose 5-phosphate + H2O (R03254, EC 2.5.1.55). Catalysed by 2-dehydro-3-deoxyphosphooctonate aldolase (KDO 8-P synthase): V469_05730.
3) 3-Deoxy-D-manno-octulosonate 8-phosphate <=> 3-Deoxy-D-manno-octulosonate. 3-Deoxy-D-manno-octulosonate 8-phosphate + H2O <=> 3-Deoxy-D-manno-octulosonate + Orthophosphate (R03350, EC 3.1.3.45). Catalysed by 3-deoxy-D-manno-octulosonate 8-phosphate phosphatase (KDO 8-P phosphatase): V469_01820.
4) 3-Deoxy-D-manno-octulosonate <=> CMP-3-deoxy-D-manno-octulosonate. CTP + 3-Deoxy-D-manno-octulosonate <=> Diphosphate + CMP-3-deoxy-D-manno-octulosonate (R03351, EC 2.7.7.38). Catalysed by 3-deoxy-manno-octulosonate cytidylyltransferase (CMP-KDO synthetase): V469_07755.

## Reaction sequence 44
1) Tetrahydrofolate <=> 5,10-Methylenetetrahydrofolate. 5,10-Methylenetetrahydrofolate + Glycine + H2O <=> Tetrahydrofolate + L-Serine (R00945, EC 2.1.2.1). Catalysed by glycine hydroxymethyltransferase: V469_04775.
2) 5,10-Methylenetetrahydrofolate <=> 5,10-Methenyltetrahydrofolate. 5,10-Methylenetetrahydrofolate + NADP+ <=> 5,10-Methenyltetrahydrofolate + NADPH (R01220, EC 1.5.1.5). Catalysed by methylenetetrahydrofolate dehydrogenase (NADP+) / methenyltetrahydrofolate cyclohydrolase: V469_13060.
3) 5,10-Methenyltetrahydrofolate <=> 10-Formyltetrahydrofolate. 5,10-Methenyltetrahydrofolate + H2O <=> 10-Formyltetrahydrofolate + H+ (R01655, EC 3.5.4.9). Catalysed by methylenetetrahydrofolate dehydrogenase (NADP+) / methenyltetrahydrofolate cyclohydrolase: V469_13060.
4) 10-Formyltetrahydrofolate <=> Tetrahydrofolate. Tetrahydrofolate + Formate + ATP <=> ADP + Orthophosphate + 10-Formyltetrahydrofolate (R00943, EC 6.3.4.3). Catalysed by formate--tetrahydrofolate ligase: V469_14395.

## Reaction sequence 45 (genes listed for only part of it)
1) L-Histidine <=> Urocanate. L-Histidine <=> Urocanate + Ammonia (R01168, EC 4.3.1.3). Catalysed by histidine ammonia-lyase: V469_04500, V469_21310.
2) Urocanate <=> 4-Imidazolone-5-propanoate. 4-Imidazolone-5-propanoate <=> Urocanate + H2O (R02914, EC 4.2.1.49). Catalysed by urocanate hydratase: V469_21315.
3) 4-Imidazolone-5-propanoate <=> N-Formimino-L-glutamate. 4-Imidazolone-5-propanoate + H2O <=> N-Formimino-L-glutamate (R02288, EC 3.5.2.7). Catalysed by imidazolonepropionase: V469_21325.
4) N-Formimino-L-glutamate <=> N-Formyl-L-glutamate. Reaction R02286. No gene is listed for this step.
5) N-Formyl-L-glutamate <=> L-Glutamate. Reaction R00525. No gene is listed for this step.
  Alternative to steps 4-5: N-Formimino-L-glutamate <=> L-Glutamate. N-Formimino-L-glutamate + H2O <=> L-Glutamate + Formamide (R02285, EC 3.5.3.8). Catalysed by formiminoglutamase: V469_21320.

## Reaction sequence 46
1) Sulfate <=> Adenylyl sulfate. ATP + Sulfate <=> Diphosphate + Adenylyl sulfate (R00529, EC 2.7.7.4). Catalysed by sulfate adenylyltransferase subunit 1: V469_03660; sulfate adenylyltransferase subunit 2: V469_03655.
2) Adenylyl sulfate <=> 3'-Phosphoadenylyl sulfate. ATP + Adenylyl sulfate <=> ADP + 3'-Phosphoadenylyl sulfate (R00509, EC 2.7.1.25). Catalysed by adenylylsulfate kinase: V469_03670.
3) 3'-Phosphoadenylyl sulfate <=> Sulfite. Thioredoxin + 3'-Phosphoadenylyl sulfate <=> Thioredoxin disulfide + Sulfite + Adenosine 3',5'-bisphosphate (R02021, EC 1.8.4.8). Catalysed by phosphoadenosine phosphosulfate reductase: V469_04590.
4) Sulfite <=> Hydrogen sulfide. Hydrogen sulfide + 3 NADP+ + 3 H2O <=> Sulfite + 3 NADPH + 3 H+ (R00858, EC 1.8.1.2). Catalysed by sulfite reductase (NADPH) flavoprotein alpha-component: V469_04600; sulfite reductase (NADPH) hemoprotein beta-component: V469_04595; anaerobic sulfite reductase subunit C: V469_08910; anaerobic sulfite reductase subunit A: V469_08920; anaerobic sulfite reductase subunit B: V469_08915.

## Reaction sequence 47
1) alpha-D-Glucose <=> alpha-D-Glucose 6-phosphate. Reaction R01786 (glk), as in step 1 of reaction sequence 7. Alternatively: Reaction R02189 (V469_18500), as in step 1 of reaction sequence 7.
2) alpha-D-Glucose 6-phosphate <=> D-Glucose 1-phosphate. D-Glucose 1-phosphate <=> alpha-D-Glucose 6-phosphate (R00959, EC 5.4.2.2). Catalysed by phosphoglucomutase: V469_14730.
3) D-Glucose 1-phosphate <=> UDP-glucose. UTP + D-Glucose 1-phosphate <=> Diphosphate + UDP-glucose (R00289, EC 2.7.7.9). Catalysed by UTP--glucose-1-phosphate uridylyltransferase: V469_03995.

## Reaction sequence 48
1) Glycine + Lipoylprotein <=> [Protein]-S8-aminomethyldihydrolipoyllysine + CO2 (R03425, EC 1.4.4.2). Catalysed by glycine cleavage system P protein (glycine dehydrogenase): V469_13705.
2) [Protein]-S8-aminomethyldihydrolipoyllysine + Tetrahydrofolate <=> Dihydrolipoylprotein + 5,10-Methylenetetrahydrofolate + Ammonia (R04125, EC 2.1.2.10). Catalysed by glycine cleavage system T protein (aminomethyltransferase): gcvT (V469_13715).
3) Dihydrolipoylprotein <=> Lipoylprotein. Dihydrolipoylprotein + NAD+ <=> Lipoylprotein + NADH + H+ (R03815, EC 1.8.1.4). Catalysed by dihydrolipoyl dehydrogenase: V469_02150.
4) From the substrate of step 2: Glycine + Tetrahydrofolate <=> Ammonia + 5,10-Methylenetetrahydrofolate. Glycine + Tetrahydrofolate + NAD+ <=> 5,10-Methylenetetrahydrofolate + Ammonia + CO2 + NADH + H+ (R01221, EC 1.4.1.27). Catalysed by glycine cleavage system P protein (glycine dehydrogenase): V469_13705; dihydrolipoyl dehydrogenase: V469_02150; glycine cleavage system T protein (aminomethyltransferase): gcvT; glycine cleavage system H protein: V469_13710.

## Reaction sequence 49
1) D-Galactose <=> alpha-D-Galactose (R10619, EC 5.1.3.3). Catalysed by aldose 1-epimerase: V469_00905.
2) alpha-D-Galactose <=> alpha-D-Galactose 1-phosphate. ATP + alpha-D-Galactose <=> ADP + alpha-D-Galactose 1-phosphate (R01092, EC 2.7.1.6). Catalysed by galactokinase: V469_00910.
3) alpha-D-Galactose 1-phosphate + UDP-glucose <=> UDP-alpha-D-galactose + D-Glucose 1-phosphate. UDP-glucose + alpha-D-Galactose 1-phosphate <=> D-Glucose 1-phosphate + UDP-alpha-D-galactose (R00955, EC 2.7.7.12). Catalysed by UDPglucose--hexose-1-phosphate uridylyltransferase: V469_00915.
4) UDP-alpha-D-galactose <=> UDP-glucose. UDP-glucose <=> UDP-alpha-D-galactose (R00291, EC 5.1.3.2). Catalysed by UDP-glucose 4-epimerase: V469_00920, V469_17180.

## Reaction sequence 50
1) Nitrate <=> Nitrite. Nitrite + Acceptor + H2O <=> Nitrate + Reduced acceptor (R00798, EC 1.7.99.-). Catalysed by assimilatory nitrate reductase catalytic subunit: V469_04380; nitrate reductase (cytochrome): V469_14480; nitrate reductase (cytochrome), electron transfer subunit: V469_14465. Alternatively: 2 Ferrocytochrome + Nitrate <=> 2 Ferricytochrome + Nitrite + H2O (R03071, EC 1.9.6.1). Catalysed by nitrate reductase (cytochrome): V469_14480.
2) Nitrite <=> Ammonia. Ammonia + 3 NAD+ + 2 H2O <=> Nitrite + 3 NADH + 3 H+ (R00787, EC 1.7.1.15). Catalysed by nitrite reductase (NADH) large subunit: V469_00845, V469_04410; nitrite reductase (NADH) small subunit: nirD (V469_00835), V469_04415. Alternatively: Ammonia + 2 H2O + 6 Ferricytochrome c <=> Nitrite + 6 Ferrocytochrome c + 6 H+ (R05712, EC 1.7.2.2). Catalysed by nitrite reductase (cytochrome c-552): nrfA (V469_12460).

## Reaction sequence 51
1) 3-Methyl-2-oxobutanoic acid + Acetyl-CoA <=> alpha-Isopropylmalate. alpha-Isopropylmalate + CoA <=> Acetyl-CoA + 3-Methyl-2-oxobutanoic acid + H2O (R01213, EC 2.3.3.13). Catalysed by 2-isopropylmalate synthase: V469_08160, V469_18620.
2) alpha-Isopropylmalate => (2R,3S)-3-Isopropylmalate. alpha-Isopropylmalate <=> 2-Isopropylmaleate + H2O (R03968, EC 4.2.1.33). Catalysed by 3-isopropylmalate/(R)-2-methylmalate dehydratase large subunit: V469_18630; 3-isopropylmalate/(R)-2-methylmalate dehydratase small subunit: leuD (V469_18635). Then: (2R,3S)-3-Isopropylmalate <=> 2-Isopropylmaleate + H2O (R04001, EC 4.2.1.33). Catalysed by 3-isopropylmalate/(R)-2-methylmalate dehydratase large subunit: V469_18630; 3-isopropylmalate/(R)-2-methylmalate dehydratase small subunit: leuD.
3) (2R,3S)-3-Isopropylmalate <=> 4-Methyl-2-oxopentanoate. (2R,3S)-3-Isopropylmalate + NAD+ <=> (2S)-2-Isopropyl-3-oxosuccinate + NADH + H+ (R04426, EC 1.1.1.85). Catalysed by 3-isopropylmalate dehydrogenase: V469_18625. Then: 4-Methyl-2-oxopentanoate + CO2 <=> (2S)-2-Isopropyl-3-oxosuccinate (R01652). Non-enzymatic.

## Reaction sequence 52 (genes listed for only part of it)
1) Acetyl-CoA <=> Malonyl-CoA. ATP + Acetyl-CoA + HCO3- <=> ADP + Orthophosphate + Malonyl-CoA (R00742, EC 6.4.1.2). Catalysed by acetyl-CoA carboxylase, biotin carboxylase subunit: V469_04710; acetyl-CoA carboxylase carboxyl transferase subunit alpha: V469_16795; acetyl-CoA carboxylase carboxyl transferase subunit beta: V469_08395; acetyl-CoA carboxylase biotin carboxyl carrier protein: V469_04715.
2) Malonyl-CoA <=> Malonyl-[acyl-carrier protein]. Malonyl-CoA + Acyl-carrier protein <=> CoA + Malonyl-[acyl-carrier protein] (R01626, EC 2.3.1.39). Catalysed by [acyl-carrier-protein] S-malonyltransferase: V469_11370.
3) From the substrate of step 1: Acetyl-CoA <=> Acetyl-[acyl-carrier protein]. Reaction R01624. No gene is listed for this step.
4) Acetyl-[acyl-carrier protein] + Malonyl-[acyl-carrier protein] <=> Acetoacetyl-[acp]. Reaction R04355 (V469_04525, V469_12725, V469_04540, V469_11385), as in step 1 of reaction sequence 1.
  Alternative to steps 3-4: Acetyl-CoA + Malonyl-[acyl-carrier protein] <=> Acetoacetyl-[acp]. Acetyl-CoA + Malonyl-[acyl-carrier protein] <=> Acetoacetyl-[acp] + CoA + CO2 (R10707, EC 2.3.1.180). Catalysed by 3-oxoacyl-[acyl-carrier-protein] synthase III: V469_11365, V469_17620.

## Reaction sequence 53
1) Pyruvate + Thiamin diphosphate => 2-(alpha-Hydroxyethyl)thiamine diphosphate. Pyruvate + Thiamin diphosphate <=> 2-(alpha-Hydroxyethyl)thiamine diphosphate + CO2 (R00014, EC 1.2.4.1, 2.2.1.6). Catalysed by pyruvate dehydrogenase E1 component: aceE (V469_02140); acetolactate synthase I/II/III large subunit: V469_00600, V469_17125, V469_18595; acetolactate synthase I/III small subunit: ilvH; acetolactate synthase II small subunit: V469_00605.
2) 2-(alpha-Hydroxyethyl)thiamine diphosphate + Enzyme N6-(lipoyl)lysine <=> [Dihydrolipoyllysine-residue acetyltransferase] S-acetyldihydrolipoyllysine + Thiamin diphosphate (R03270, EC 1.2.4.1). Catalysed by pyruvate dehydrogenase E1 component: aceE.
3) [Dihydrolipoyllysine-residue acetyltransferase] S-acetyldihydrolipoyllysine => Acetyl-CoA + Enzyme N6-(dihydrolipoyl)lysine. Acetyl-CoA + Enzyme N6-(dihydrolipoyl)lysine <=> CoA + [Dihydrolipoyllysine-residue acetyltransferase] S-acetyldihydrolipoyllysine (R02569, EC 2.3.1.12). Catalysed by pyruvate dehydrogenase E2 component (dihydrolipoyllysine-residue acetyltransferase): aceF (V469_02145).
  Alternative to steps 1-3: Pyruvate <=> Acetyl-CoA. Pyruvate + CoA + NAD+ <=> Acetyl-CoA + CO2 + NADH + H+ (R00209, EC 1.2.1.104). Catalysed by pyruvate dehydrogenase E1 component: aceE; dihydrolipoyl dehydrogenase: V469_02150; pyruvate dehydrogenase E2 component (dihydrolipoyllysine-residue acetyltransferase): aceF. Alternatively: 2 Reduced ferredoxin + Acetyl-CoA + CO2 + 2 H+ <=> 2 Oxidized ferredoxin + Pyruvate + CoA (R01196, EC 1.2.7.1). Catalysed by pyruvate-ferredoxin/flavodoxin oxidoreductase: V469_05585, V469_14945. Alternatively: Pyruvate + CoA + Oxidized flavodoxin <=> Acetyl-CoA + CO2 + Reduced flavodoxin (R10866, EC 1.2.8.1). Catalysed by pyruvate-ferredoxin/flavodoxin oxidoreductase: V469_05585, V469_14945.
4) Enzyme N6-(dihydrolipoyl)lysine <=> Enzyme N6-(lipoyl)lysine. Reaction R07618 (V469_02150), as in step 6 of reaction sequence 4.

## Reaction sequence 54
1) D-Glucose 1-phosphate <=> dTDP-glucose. dTTP + D-Glucose 1-phosphate <=> Diphosphate + dTDP-glucose (R02328, EC 2.7.7.24). Catalysed by glucose-1-phosphate thymidylyltransferase: V469_07010.
2) dTDP-glucose <=> dTDP-4-oxo-6-deoxy-D-glucose. dTDP-glucose <=> dTDP-4-oxo-6-deoxy-D-glucose + H2O (R06513, EC 4.2.1.46). Catalysed by dTDP-glucose 4,6-dehydratase: V469_07000.
3) dTDP-4-oxo-6-deoxy-D-glucose <=> dTDP-4-dehydro-beta-L-rhamnose (R06514, EC 5.1.3.13). Catalysed by dTDP-4-dehydrorhamnose 3,5-epimerase: V469_07015.
4) dTDP-4-dehydro-beta-L-rhamnose <=> dTDP-L-rhamnose. dTDP-L-rhamnose + NADP+ <=> dTDP-4-dehydro-beta-L-rhamnose + NADPH + H+ (R02777, EC 1.1.1.133). Catalysed by dTDP-4-dehydrorhamnose reductase: V469_07005, V469_07085.

## Reaction sequence 55
1) Octanoyl-[acp] <=> [Lipoyl-carrier protein E2]-N6-octanoyl-L-lysine. Octanoyl-[acp] + Lipoyl-carrier protein E2 <=> [Lipoyl-carrier protein E2]-N6-octanoyl-L-lysine + Acyl-carrier protein (R12427, EC 2.3.1.181). Catalysed by lipoyl(octanoyl) transferase: V469_05155.
2) [Lipoyl-carrier protein E2]-N6-octanoyl-L-lysine <=> Enzyme N6-(dihydrolipoyl)lysine. [Lipoyl-carrier protein E2]-N6-octanoyl-L-lysine + [Fe-S] cluster scaffold protein carrying a [4Fe-4S]2+ cluster + 2 S-Adenosyl-L-methionine + 2 Reduced [2Fe-2S] ferredoxin + 8 H+ <=> Enzyme N6-(dihydrolipoyl)lysine + [Fe-S] cluster scaffold protein + 2 Hydrogen sulfide + 4 Fe2+ + 2 L-Methionine + 2 5'-Deoxyadenosine + 2 Oxidized [2Fe-2S] ferredoxin (R12423, EC 2.8.1.8). Catalysed by lipoyl synthase: V469_05145.
3) From the substrate of step 1: Octanoyl-[acp] <=> [Glycine cleavage system H]-N6-octanoyl-L-lysine. Octanoyl-[acp] + Glycine cleavage system H <=> [Glycine cleavage system H]-N6-octanoyl-L-lysine + Acyl-carrier protein (R12428, EC 2.3.1.181). Catalysed by lipoyl(octanoyl) transferase: V469_05155.
4) [Glycine cleavage system H]-N6-octanoyl-L-lysine <=> Dihydrolipoylprotein. [Glycine cleavage system H]-N6-octanoyl-L-lysine + [Fe-S] cluster scaffold protein carrying a [4Fe-4S]2+ cluster + 2 S-Adenosyl-L-methionine + 2 Reduced [2Fe-2S] ferredoxin + 8 H+ <=> Dihydrolipoylprotein + [Fe-S] cluster scaffold protein + 2 Hydrogen sulfide + 4 Fe2+ + 2 L-Methionine + 2 5'-Deoxyadenosine + 2 Oxidized [2Fe-2S] ferredoxin (R12424, EC 2.8.1.8). Catalysed by lipoyl synthase: V469_05145.

## Reaction sequence 56
1) GMP <=> Guanosine. GMP + H2O <=> Guanosine + Orthophosphate (R01227, EC 3.1.3.5, 3.1.3.-). Catalysed by 5'-nucleotidase: V469_05680, V469_12745; 5'-nucleotidase: V469_08525; 5'/3'-nucleotidase: V469_18920; 5'-nucleotidase / UDP-sugar diphosphatase: V469_17750; GMP/IMP 5'-nucleotidase: V469_20190.
2) Guanosine <=> Guanine. Guanosine + Orthophosphate <=> Guanine + alpha-D-Ribose 1-phosphate (R02147, EC 2.4.2.1). Catalysed by purine-nucleoside phosphorylase: V469_18000; purine-nucleoside phosphorylase: deoD; purine-nucleoside/S-methyl-5'-thioadenosine phosphorylase / adenosine deaminase: V469_01085; purine/pyrimidine-nucleoside phosphorylase: V469_10325.
3) Guanine <=> Xanthine. Guanine + H2O <=> Xanthine + Ammonia (R01676, EC 3.5.4.3). Catalysed by guanine deaminase: V469_10535, V469_14265.
4) Xanthine <=> Urate. Reaction R02103 (V469_10545, V469_10550, V469_10555), as in step 7 of reaction sequence 30.

## Reaction sequence 57
1) 3-Phospho-D-glycerate <=> 3-Phosphonooxypyruvate. 3-Phospho-D-glycerate + NAD+ <=> 3-Phosphonooxypyruvate + NADH + H+ (R01513, EC 1.1.1.95). Catalysed by D-3-phosphoglycerate dehydrogenase / 2-oxoglutarate reductase: V469_04675, V469_08120.
2) 3-Phosphonooxypyruvate <=> O-Phospho-L-serine. O-Phospho-L-serine + 2-Oxoglutarate <=> 3-Phosphonooxypyruvate + L-Glutamate (R04173, EC 2.6.1.52). Catalysed by phosphoserine aminotransferase: V469_09590.
3) O-Phospho-L-serine <=> L-Serine. O-Phospho-L-serine + H2O <=> L-Serine + Orthophosphate (R00582, EC 3.1.3.3). Catalysed by phosphoserine phosphatase: V469_03105.

## Reaction sequence 58
1) Chorismate <=> Prephenate (R01715, EC 5.4.99.5). Catalysed by chorismate mutase / prephenate dehydratase: pheA (V469_17285); chorismate mutase / prephenate dehydrogenase: tyrA (V469_14135).
2) Prephenate <=> Phenylpyruvate. Prephenate <=> Phenylpyruvate + H2O + CO2 (R01373, EC 4.2.1.51). Catalysed by chorismate mutase / prephenate dehydratase: pheA.
3) Phenylpyruvate <=> L-Phenylalanine. L-Phenylalanine + 2-Oxoglutarate <=> Phenylpyruvate + L-Glutamate (R00694, EC 2.6.1.1, 2.6.1.57, 2.6.1.9). Catalysed by aspartate aminotransferase: V469_07585; histidinol-phosphate aminotransferase: V469_10625; aromatic-amino-acid transaminase: V469_19965.

## Reaction sequence 59
1) L-Glutamate <=> L-Glutamyl 5-phosphate. ATP + L-Glutamate <=> ADP + L-Glutamyl 5-phosphate (R00239, EC 2.7.2.11). Catalysed by glutamate 5-kinase: V469_04350.
2) L-Glutamyl 5-phosphate <=> L-Glutamate 5-semialdehyde. L-Glutamate 5-semialdehyde + Orthophosphate + NADP+ <=> L-Glutamyl 5-phosphate + NADPH + H+ (R03313, EC 1.2.1.41). Catalysed by glutamate-5-semialdehyde dehydrogenase: V469_04355.
3) L-Glutamate 5-semialdehyde <=> (S)-1-Pyrroline-5-carboxylate. L-Glutamate 5-semialdehyde <=> (S)-1-Pyrroline-5-carboxylate + H2O (R03314). Non-enzymatic.
4) (S)-1-Pyrroline-5-carboxylate <=> L-Proline. L-Proline + NADP+ <=> (S)-1-Pyrroline-5-carboxylate + NADPH + H+ (R01251, EC 1.5.1.2). Catalysed by pyrroline-5-carboxylate reductase: V469_03210.

## Reaction sequence 60
1) Phosphatidate <=> CDP-diacylglycerol. CTP + Phosphatidate <=> Diphosphate + CDP-diacylglycerol (R01799, EC 2.7.7.41). Catalysed by phosphatidate cytidylyltransferase: V469_16855.
2) CDP-diacylglycerol <=> Phosphatidylserine. CDP-diacylglycerol + L-Serine <=> CMP + Phosphatidylserine (R01800, EC 2.7.8.8). Catalysed by CDP-diacylglycerol---serine O-phosphatidyltransferase: pssA (V469_21805).
3) Phosphatidylserine <=> Phosphatidylethanolamine. Phosphatidylserine <=> Phosphatidylethanolamine + CO2 (R02055, EC 4.1.1.65). Catalysed by phosphatidylserine decarboxylase: V469_01015, V469_04175.

## Reaction sequence 61
1) Carbamoyl phosphate + L-Ornithine <=> L-Citrulline. Carbamoyl phosphate + L-Ornithine <=> Orthophosphate + L-Citrulline (R01398, EC 2.1.3.3). Catalysed by ornithine carbamoyltransferase: V469_00980, V469_20120.
2) L-Citrulline + L-Aspartate <=> N-(L-Arginino)succinate. ATP + L-Citrulline + L-Aspartate <=> AMP + Diphosphate + N-(L-Arginino)succinate (R01954, EC 6.3.4.5). Catalysed by argininosuccinate synthase: V469_20115.
3) N-(L-Arginino)succinate <=> L-Arginine + Fumarate. N-(L-Arginino)succinate <=> Fumarate + L-Arginine (R01086, EC 4.3.2.1). Catalysed by argininosuccinate lyase: V469_20110.

## Reaction sequence 62
1) L-Serine <=> O-Acetyl-L-serine. L-Serine + Acetyl-CoA <=> O-Acetyl-L-serine + CoA (R00586, EC 2.3.1.30). Catalysed by serine O-acetyltransferase: cysE (V469_22260).
2) O-Acetyl-L-serine + Hydrogen sulfide <=> L-Cysteine. O-Acetyl-L-serine + Hydrogen sulfide <=> L-Cysteine + Acetate (R00897, EC 2.5.1.47). Catalysed by cysteine synthase: V469_06320.

## Reaction sequence 63
1) L-Glutamate <=> gamma-L-Glutamyl-L-cysteine. ATP + L-Glutamate + L-Cysteine <=> ADP + Orthophosphate + gamma-L-Glutamyl-L-cysteine (R00894, EC 6.3.2.2). Catalysed by glutamate---cysteine ligase: V469_19475.
2) gamma-L-Glutamyl-L-cysteine <=> Glutathione. ATP + gamma-L-Glutamyl-L-cysteine + Glycine <=> ADP + Orthophosphate + Glutathione (R00497, EC 6.3.2.3). Catalysed by glutathione synthase: V469_05810.

## Reaction sequence 64
1) Acetyl-CoA <=> Acetyl phosphate. Acetyl-CoA + Orthophosphate <=> CoA + Acetyl phosphate (R00230, EC 2.3.1.8). Catalysed by phosphate acetyltransferase: V469_18585; putative phosphotransacetylase: V469_16060.
2) Acetyl phosphate <=> Acetate. ATP + Acetate <=> ADP + Acetyl phosphate (R00315, EC 2.7.2.1). Catalysed by acetate kinase: V469_03560, V469_18580.

## Reaction sequence 65
1) Starch <=> D-Glucose 1-phosphate. Starch + Orthophosphate <=> Amylose + D-Glucose 1-phosphate (R02111, EC 2.4.1.1). Catalysed by glycogen phosphorylase: V469_12280; 4-alpha-glucanotransferase: V469_03405; pullulanase: V469_19945.
2) D-Glucose 1-phosphate <=> D-Glucose 6-phosphate (R08639, EC 5.4.2.2). Catalysed by phosphoglucomutase: V469_14730.

## Reaction sequence 66
1) L-Proline <=> (S)-1-Pyrroline-5-carboxylate. L-Proline + Quinone <=> (S)-1-Pyrroline-5-carboxylate + Hydroquinone (R01253, EC 1.5.5.2). Catalysed by RHH-type transcriptional regulator, proline utilization regulon repressor / proline dehydrogenase / delta 1-pyrroline-5-carboxylate dehydrogenase: V469_19170.
2) (S)-1-Pyrroline-5-carboxylate <=> L-Glutamate 5-semialdehyde. L-Glutamate 5-semialdehyde <=> (S)-1-Pyrroline-5-carboxylate + H2O (R03314). Non-enzymatic.
3) L-Glutamate 5-semialdehyde <=> L-Glutamate. L-Glutamate 5-semialdehyde + NADP+ + H2O <=> L-Glutamate + NADPH + H+ (R13148, EC 1.2.1.88). Catalysed by RHH-type transcriptional regulator, proline utilization regulon repressor / proline dehydrogenase / delta 1-pyrroline-5-carboxylate dehydrogenase: V469_19170.

## Reaction sequence 67 (genes listed for only part of it)
1) CO2 + D-Ribulose 1,5-bisphosphate <=> 3-Phospho-D-glycerate. Reaction R00024. No gene is listed for this step.
2) 3-Phospho-D-glycerate <=> 3-Phospho-D-glyceroyl phosphate. Reaction R01512 (V469_19145), as in step 7 of reaction sequence 7.
3) 3-Phospho-D-glyceroyl phosphate <=> D-Glyceraldehyde 3-phosphate. Reaction R01061 (V469_03400, V469_04640), as in step 6 of reaction sequence 7.
4) D-Glyceraldehyde 3-phosphate <=> Glycerone phosphate. Reaction R01015 (V469_04915, V469_12035), as in step 5 of reaction sequence 7.
5) D-Glyceraldehyde 3-phosphate + Glycerone phosphate <=> D-Fructose 1,6-bisphosphate. Reaction R01068 (V469_19140), as in step 4 of reaction sequence 7.
6) D-Fructose 1,6-bisphosphate <=> D-Fructose 6-phosphate. Reaction R00762 (V469_20785, V469_09760), as in step 8 of reaction sequence 19.
7) D-Fructose 6-phosphate + D-Glyceraldehyde 3-phosphate <=> D-Erythrose 4-phosphate + D-Xylulose 5-phosphate. Reaction R01067 (V469_05835), as in step 1 of reaction sequence 37.
8) D-Erythrose 4-phosphate + Glycerone phosphate <=> Sedoheptulose 1,7-bisphosphate. Sedoheptulose 1,7-bisphosphate <=> Glycerone phosphate + D-Erythrose 4-phosphate (R01829, EC 4.1.2.13). Catalysed by fructose-bisphosphate aldolase, class II: V469_19140.
9) From the product of step 7: D-Erythrose 4-phosphate + D-Fructose 6-phosphate <=> Sedoheptulose 7-phosphate + D-Glyceraldehyde 3-phosphate. Reaction R08575 (V469_05760), as in step 2 of reaction sequence 37.
10) From the product of step 8: Sedoheptulose 1,7-bisphosphate <=> Sedoheptulose 7-phosphate. Reaction R01845. No gene is listed for this step.
11) Sedoheptulose 7-phosphate + D-Glyceraldehyde 3-phosphate <=> D-Ribose 5-phosphate + D-Xylulose 5-phosphate. Reaction R01641 (V469_05835), as in step 3 of reaction sequence 37.
12) D-Ribose 5-phosphate <=> D-Ribulose 5-phosphate. Reaction R01056 (V469_08130), as in step 5 of reaction sequence 37.
13) From the product of step 11: D-Xylulose 5-phosphate <=> D-Ribulose 5-phosphate. Reaction R01529 (V469_05530), as in step 4 of reaction sequence 37.
14) D-Ribulose 5-phosphate <=> D-Ribulose 1,5-bisphosphate. ATP + D-Ribulose 5-phosphate <=> ADP + D-Ribulose 1,5-bisphosphate (R01523, EC 2.7.1.19). Catalysed by phosphoribulokinase: V469_17865.

## Reaction sequence 68 (genes listed for only part of it)
1) Acetyl-CoA <=> Pyruvate. Reaction R01196 (V469_05585, V469_14945), as in the alternative to steps 1-3 of reaction sequence 53. Alternatively: Reaction R10866 (V469_05585, V469_14945), as in the alternative to steps 1-3 of reaction sequence 53.
2) Pyruvate <=> Phosphoenolpyruvate. ATP + Pyruvate + H2O <=> AMP + Phosphoenolpyruvate + Orthophosphate (R00199, EC 2.7.9.2). Catalysed by pyruvate, water dikinase: V469_08310.
3) Phosphoenolpyruvate <=> Oxaloacetate. Orthophosphate + Oxaloacetate <=> H2O + Phosphoenolpyruvate + CO2 (R00345, EC 4.1.1.31). Catalysed by phosphoenolpyruvate carboxylase: V469_20140.
4) Oxaloacetate <=> (S)-Malate. Reaction R00342 (V469_19785), as in step 10 of reaction sequence 4.
5) (S)-Malate <=> Fumarate. Reaction R01082 (V469_12300, V469_04990), as in step 9 of reaction sequence 4.
6) Fumarate <=> Succinate. Reaction R02164 (sdhA, sdhB, V469_12705, sdhD, V469_05415, V469_05410, V469_05405, V469_05400), as in step 8 of reaction sequence 4.
7) Succinate <=> Succinyl-CoA. Reaction R00405 (V469_12670, sucC), as in step 7 of reaction sequence 4.
8) Succinyl-CoA <=> 2-Oxoglutarate. Reaction R01197. No gene is listed for this step.
9) 2-Oxoglutarate <=> Isocitrate. Reaction R00267 (V469_15505), as in step 3 of reaction sequence 4.
10) Isocitrate <=> cis-Aconitate. Reaction R01900 (V469_02180), as in step 2 of reaction sequence 4.
11) cis-Aconitate <=> Citrate. Reaction R01325 (V469_02180), as in step 2 of reaction sequence 4.
12) Citrate <=> (3S)-Citryl-CoA. Reaction R01322. No gene is listed for this step.
13) (3S)-Citryl-CoA <=> Oxaloacetate + Acetyl-CoA. Reaction R00354. No gene is listed for this step.

## Reaction sequence 69 (genes listed for only part of it)
1) beta-D-Glucose 6-phosphate <=> D-Glucono-1,5-lactone 6-phosphate. Reaction R02736 or R10907. No gene is listed for this step.
2) D-Glucono-1,5-lactone 6-phosphate <=> 6-Phospho-D-gluconate. D-Glucono-1,5-lactone 6-phosphate + H2O <=> 6-Phospho-D-gluconate (R02035, EC 3.1.1.31). Catalysed by 6-phosphogluconolactonase: V469_06215.

Name of this pathway: Metabolic pathways - Aeromonas hydrophila J-1
KEGG pathway ahj01100
